One subsystem of AGORA 1.03 Listeria monocytogenes serotype 7 SLCC 2482, a genome-scale metabolic model of Listeria monocytogenes serotype 7 SLCC 2482: 8 reactions and 7 genes.

reaction | equation | compartment | EC | gene rule | PMID
5aizc decarboxylase | 5-amino-1-(5-phospho-D-ribosyl)imidazole-4-carboxylate + H+ => 5-amino-1-(5-phospho-D-ribosyl)imidazole + CO2 | cytosol | - | 863767.5.peg.1839 or 863767.5.peg.1840 | -
5-Nucleotidase (IMP) | H2O + IMP => Inosine + phosphate | cytosol | 3.1.3.5, 3.1.3.99 | 863767.5.peg.145 | -
Purine-Nucleoside Phosphorylase (Inosine) | Inosine + phosphate <=> Hypoxanthine + alpha-D-Ribose 1-phosphate | cytosol | 2.4.2.1, 2.4.2.15 | 863767.5.peg.2020 or 863767.5.peg.1922 | -
Purine-Nucleoside Phosphorylase (Deoxyinosine) | Deoxyinosine + phosphate <=> 2-Deoxy-D-ribose 1-phosphate + Hypoxanthine | cytosol | 2.4.2.1, 2.4.2.4 | 863767.5.peg.2020 or 863767.5.peg.1922 | -
Purine-Nucleoside Phosphorylase (Deoxyadenosine) | 2-deoxyadenosine + phosphate <=> 2-Deoxy-D-ribose 1-phosphate + Adenine | cytosol | 2.4.2.1 | 863767.5.peg.2020 or 863767.5.peg.1922 | -
Purine-Nucleoside Phosphorylase (Deoxyguanosine) | Deoxyguanosine + phosphate <=> 2-Deoxy-D-ribose 1-phosphate + Guanine | cytosol | 2.4.2.1, 2.4.2.4 | 863767.5.peg.2020 or 863767.5.peg.1922 | -
Purine-Nucleoside Phosphorylase (Guanosine) | Guanosine + phosphate <=> Guanine + alpha-D-Ribose 1-phosphate | cytosol | 2.4.2.1, 2.4.2.15 | 863767.5.peg.2020 or 863767.5.peg.1922 | -
xanthine phosphoribosyltransferase | 5-Phospho-alpha-D-ribose 1-diphosphate + Xanthine => Diphosphate + Xanthosine 5-phosphate | cytosol | 2.4.2.22, 2.4.2.8 | 863767.5.peg.221 or 863767.5.peg.1950 | -

Subsystem: Purine catabolism